Metabolic pathways - Micromonas pusilla (part 1 of 9)
KEGG pathway mpp01100
Organism: Micromonas pusilla (Eukaryotes > Plants > Green algae > Mamiellophyceae)
The steps and any description are KEGG's general ones. This genome's genes are matched to them by orthology.
Class: Pathway map

Fatty acid biosynthesis, elongation (module M00083, complete in this genome):
1) Acetyl-[acyl-carrier protein] + Malonyl-[acyl-carrier protein] <=> Acetoacetyl-[acp]. Acetyl-[acyl-carrier protein] + Malonyl-[acyl-carrier protein] <=> Acetoacetyl-[acp] + CO2 + Acyl-carrier protein (R04355, EC 2.3.1.179). Catalysed by 3-oxoacyl-[acyl-carrier-protein] synthase II: MICPUCDRAFT_3199, MICPUCDRAFT_35193, MICPUCDRAFT_49639, MICPUCDRAFT_59921.
2) Acetoacetyl-[acp] <=> (3R)-3-Hydroxybutanoyl-[acyl-carrier protein]. (3R)-3-Hydroxybutanoyl-[acyl-carrier protein] + NADP+ <=> Acetoacetyl-[acp] + NADPH + H+ (R04533, EC 1.1.1.100). Catalysed by 3-oxoacyl-[acyl-carrier protein] reductase: MICPUCDRAFT_55323.
3) (3R)-3-Hydroxybutanoyl-[acyl-carrier protein] <=> But-2-enoyl-[acyl-carrier protein]. (3R)-3-Hydroxybutanoyl-[acyl-carrier protein] <=> But-2-enoyl-[acyl-carrier protein] + H2O (R04428, EC 4.2.1.59). Catalysed by 3-hydroxyacyl-[acyl-carrier-protein] dehydratase: MICPUCDRAFT_7220.
4) But-2-enoyl-[acyl-carrier protein] <=> Butyryl-[acp]. Butyryl-[acp] + NAD+ <=> But-2-enoyl-[acyl-carrier protein] + NADH + H+ (R04429, EC 1.3.1.9). Catalysed by enoyl-[acyl-carrier protein] reductase I: MICPUCDRAFT_28287. Alternatively: Butyryl-[acp] + NADP+ <=> But-2-enoyl-[acyl-carrier protein] + NADPH + H+ (R04430, EC 1.3.1.10, 1.3.1.-). Catalysed by enoyl-[acyl-carrier protein] reductase I: MICPUCDRAFT_28287; mitochondrial enoyl-[acyl-carrier protein] reductase / trans-2-enoyl-CoA reductase: MICPUCDRAFT_4292, MICPUCDRAFT_4722.
5) Butyryl-[acp] + Malonyl-[acyl-carrier protein] <=> 3-Oxohexanoyl-[acp]. Butyryl-[acp] + Malonyl-[acyl-carrier protein] <=> 3-Oxohexanoyl-[acp] + CO2 + Acyl-carrier protein (R04952, EC 2.3.1.179). Catalysed by 3-oxoacyl-[acyl-carrier-protein] synthase II: MICPUCDRAFT_3199, MICPUCDRAFT_35193, MICPUCDRAFT_49639, MICPUCDRAFT_59921.
6) 3-Oxohexanoyl-[acp] <=> (3R)-3-Hydroxyhexanoyl-[acyl-carrier protein]. (3R)-3-Hydroxyhexanoyl-[acyl-carrier protein] + NADP+ <=> 3-Oxohexanoyl-[acp] + NADPH + H+ (R04953, EC 1.1.1.100). Catalysed by 3-oxoacyl-[acyl-carrier protein] reductase: MICPUCDRAFT_55323.
7) (3R)-3-Hydroxyhexanoyl-[acyl-carrier protein] <=> trans-Hex-2-enoyl-[acp]. (3R)-3-Hydroxyhexanoyl-[acyl-carrier protein] <=> trans-Hex-2-enoyl-[acp] + H2O (R04954, EC 4.2.1.59). Catalysed by 3-hydroxyacyl-[acyl-carrier-protein] dehydratase: MICPUCDRAFT_7220.
8) trans-Hex-2-enoyl-[acp] <=> Hexanoyl-[acp]. Hexanoyl-[acp] + NAD+ <=> trans-Hex-2-enoyl-[acp] + NADH + H+ (R04955, EC 1.3.1.9). Catalysed by enoyl-[acyl-carrier protein] reductase I: MICPUCDRAFT_28287. Alternatively: Hexanoyl-[acp] + NADP+ <=> trans-Hex-2-enoyl-[acp] + NADPH + H+ (R04956, EC 1.3.1.10, 1.3.1.-). Catalysed by enoyl-[acyl-carrier protein] reductase I: MICPUCDRAFT_28287; mitochondrial enoyl-[acyl-carrier protein] reductase / trans-2-enoyl-CoA reductase: MICPUCDRAFT_4292, MICPUCDRAFT_4722.
9) Hexanoyl-[acp] + Malonyl-[acyl-carrier protein] <=> 3-Oxooctanoyl-[acp]. Hexanoyl-[acp] + Malonyl-[acyl-carrier protein] <=> 3-Oxooctanoyl-[acp] + CO2 + Acyl-carrier protein (R04957, EC 2.3.1.179). Catalysed by 3-oxoacyl-[acyl-carrier-protein] synthase II: MICPUCDRAFT_3199, MICPUCDRAFT_35193, MICPUCDRAFT_49639, MICPUCDRAFT_59921.
10) 3-Oxooctanoyl-[acp] <=> (3R)-3-Hydroxyoctanoyl-[acyl-carrier protein]. (3R)-3-Hydroxyoctanoyl-[acyl-carrier protein] + NADP+ <=> 3-Oxooctanoyl-[acp] + NADPH + H+ (R04536, EC 1.1.1.100). Catalysed by 3-oxoacyl-[acyl-carrier protein] reductase: MICPUCDRAFT_55323.
11) (3R)-3-Hydroxyoctanoyl-[acyl-carrier protein] <=> trans-Oct-2-enoyl-[acp]. (3R)-3-Hydroxyoctanoyl-[acyl-carrier protein] <=> trans-Oct-2-enoyl-[acp] + H2O (R04537, EC 4.2.1.59). Catalysed by 3-hydroxyacyl-[acyl-carrier-protein] dehydratase: MICPUCDRAFT_7220.
12) trans-Oct-2-enoyl-[acp] <=> Octanoyl-[acp]. Octanoyl-[acp] + NAD+ <=> trans-Oct-2-enoyl-[acp] + NADH + H+ (R04958, EC 1.3.1.9). Catalysed by enoyl-[acyl-carrier protein] reductase I: MICPUCDRAFT_28287. Alternatively: Octanoyl-[acp] + NADP+ <=> trans-Oct-2-enoyl-[acp] + NADPH + H+ (R04959, EC 1.3.1.10, 1.3.1.-). Catalysed by enoyl-[acyl-carrier protein] reductase I: MICPUCDRAFT_28287; mitochondrial enoyl-[acyl-carrier protein] reductase / trans-2-enoyl-CoA reductase: MICPUCDRAFT_4292, MICPUCDRAFT_4722.
13) Octanoyl-[acp] + Malonyl-[acyl-carrier protein] <=> 3-Oxodecanoyl-[acp]. Octanoyl-[acp] + Malonyl-[acyl-carrier protein] <=> 3-Oxodecanoyl-[acp] + CO2 + Acyl-carrier protein (R04960, EC 2.3.1.179). Catalysed by 3-oxoacyl-[acyl-carrier-protein] synthase II: MICPUCDRAFT_3199, MICPUCDRAFT_35193, MICPUCDRAFT_49639, MICPUCDRAFT_59921.
14) 3-Oxodecanoyl-[acp] <=> (3R)-3-Hydroxydecanoyl-[acyl-carrier protein]. (3R)-3-Hydroxydecanoyl-[acyl-carrier protein] + NADP+ <=> 3-Oxodecanoyl-[acp] + NADPH (R04534, EC 1.1.1.100). Catalysed by 3-oxoacyl-[acyl-carrier protein] reductase: MICPUCDRAFT_55323.
15) (3R)-3-Hydroxydecanoyl-[acyl-carrier protein] <=> trans-Dec-2-enoyl-[acp]. (3R)-3-Hydroxydecanoyl-[acyl-carrier protein] <=> trans-Dec-2-enoyl-[acp] + H2O (R04535, EC 4.2.1.59). Catalysed by 3-hydroxyacyl-[acyl-carrier-protein] dehydratase: MICPUCDRAFT_7220.
16) trans-Dec-2-enoyl-[acp] <=> Decanoyl-[acp]. Decanoyl-[acp] + NAD+ <=> trans-Dec-2-enoyl-[acp] + NADH + H+ (R04961, EC 1.3.1.9). Catalysed by enoyl-[acyl-carrier protein] reductase I: MICPUCDRAFT_28287. Alternatively: Decanoyl-[acp] + NADP+ <=> trans-Dec-2-enoyl-[acp] + NADPH + H+ (R04962, EC 1.3.1.10, 1.3.1.-). Catalysed by enoyl-[acyl-carrier protein] reductase I: MICPUCDRAFT_28287; mitochondrial enoyl-[acyl-carrier protein] reductase / trans-2-enoyl-CoA reductase: MICPUCDRAFT_4292, MICPUCDRAFT_4722.
17) Decanoyl-[acp] + Malonyl-[acyl-carrier protein] <=> 3-Oxododecanoyl-[acp]. Decanoyl-[acp] + Malonyl-[acyl-carrier protein] <=> 3-Oxododecanoyl-[acp] + CO2 + Acyl-carrier protein (R04963, EC 2.3.1.179). Catalysed by 3-oxoacyl-[acyl-carrier-protein] synthase II: MICPUCDRAFT_3199, MICPUCDRAFT_35193, MICPUCDRAFT_49639, MICPUCDRAFT_59921.
18) 3-Oxododecanoyl-[acp] <=> (3R)-3-Hydroxydodecanoyl-[acyl-carrier protein]. (3R)-3-Hydroxydodecanoyl-[acyl-carrier protein] + NADP+ <=> 3-Oxododecanoyl-[acp] + NADPH + H+ (R04964, EC 1.1.1.100). Catalysed by 3-oxoacyl-[acyl-carrier protein] reductase: MICPUCDRAFT_55323.
19) (3R)-3-Hydroxydodecanoyl-[acyl-carrier protein] <=> trans-Dodec-2-enoyl-[acp]. (3R)-3-Hydroxydodecanoyl-[acyl-carrier protein] <=> trans-Dodec-2-enoyl-[acp] + H2O (R04965, EC 4.2.1.59). Catalysed by 3-hydroxyacyl-[acyl-carrier-protein] dehydratase: MICPUCDRAFT_7220.
20) trans-Dodec-2-enoyl-[acp] <=> Dodecanoyl-[acyl-carrier protein]. Dodecanoyl-[acyl-carrier protein] + NAD+ <=> trans-Dodec-2-enoyl-[acp] + NADH + H+ (R04724, EC 1.3.1.9). Catalysed by enoyl-[acyl-carrier protein] reductase I: MICPUCDRAFT_28287. Alternatively: Dodecanoyl-[acyl-carrier protein] + NADP+ <=> trans-Dodec-2-enoyl-[acp] + NADPH + H+ (R04725, EC 1.3.1.10, 1.3.1.-). Catalysed by enoyl-[acyl-carrier protein] reductase I: MICPUCDRAFT_28287; mitochondrial enoyl-[acyl-carrier protein] reductase / trans-2-enoyl-CoA reductase: MICPUCDRAFT_4292, MICPUCDRAFT_4722.
21) Dodecanoyl-[acyl-carrier protein] + Malonyl-[acyl-carrier protein] <=> 3-Oxotetradecanoyl-[acp]. Dodecanoyl-[acyl-carrier protein] + Malonyl-[acyl-carrier protein] <=> 3-Oxotetradecanoyl-[acp] + CO2 + Acyl-carrier protein (R04726, EC 2.3.1.179). Catalysed by 3-oxoacyl-[acyl-carrier-protein] synthase II: MICPUCDRAFT_3199, MICPUCDRAFT_35193, MICPUCDRAFT_49639, MICPUCDRAFT_59921.
22) 3-Oxotetradecanoyl-[acp] <=> (3R)-3-Hydroxytetradecanoyl-[acyl-carrier protein]. (3R)-3-Hydroxytetradecanoyl-[acyl-carrier protein] + NADP+ <=> 3-Oxotetradecanoyl-[acp] + NADPH + H+ (R04566, EC 1.1.1.100). Catalysed by 3-oxoacyl-[acyl-carrier protein] reductase: MICPUCDRAFT_55323.
23) (3R)-3-Hydroxytetradecanoyl-[acyl-carrier protein] <=> trans-Tetradec-2-enoyl-[acp]. (3R)-3-Hydroxytetradecanoyl-[acyl-carrier protein] <=> trans-Tetradec-2-enoyl-[acp] + H2O (R04568, EC 4.2.1.59). Catalysed by 3-hydroxyacyl-[acyl-carrier-protein] dehydratase: MICPUCDRAFT_7220.
24) trans-Tetradec-2-enoyl-[acp] <=> Tetradecanoyl-[acp]. Tetradecanoyl-[acp] + NAD+ <=> trans-Tetradec-2-enoyl-[acp] + NADH + H+ (R04966, EC 1.3.1.9). Catalysed by enoyl-[acyl-carrier protein] reductase I: MICPUCDRAFT_28287. Alternatively: Tetradecanoyl-[acp] + NADP+ <=> trans-Tetradec-2-enoyl-[acp] + NADPH + H+ (R04967, EC 1.3.1.10, 1.3.1.-). Catalysed by enoyl-[acyl-carrier protein] reductase I: MICPUCDRAFT_28287; mitochondrial enoyl-[acyl-carrier protein] reductase / trans-2-enoyl-CoA reductase: MICPUCDRAFT_4292, MICPUCDRAFT_4722.
25) Tetradecanoyl-[acp] + Malonyl-[acyl-carrier protein] <=> 3-Oxohexadecanoyl-[acp]. Tetradecanoyl-[acp] + Malonyl-[acyl-carrier protein] <=> 3-Oxohexadecanoyl-[acp] + CO2 + Acyl-carrier protein (R04968, EC 2.3.1.179). Catalysed by 3-oxoacyl-[acyl-carrier-protein] synthase II: MICPUCDRAFT_3199, MICPUCDRAFT_35193, MICPUCDRAFT_49639, MICPUCDRAFT_59921.
26) 3-Oxohexadecanoyl-[acp] <=> (3R)-3-Hydroxypalmitoyl-[acyl-carrier protein]. (3R)-3-Hydroxypalmitoyl-[acyl-carrier protein] + NADP+ <=> 3-Oxohexadecanoyl-[acp] + NADPH + H+ (R04543, EC 1.1.1.100). Catalysed by 3-oxoacyl-[acyl-carrier protein] reductase: MICPUCDRAFT_55323.
27) (3R)-3-Hydroxypalmitoyl-[acyl-carrier protein] <=> trans-Hexadec-2-enoyl-[acp]. (3R)-3-Hydroxypalmitoyl-[acyl-carrier protein] <=> trans-Hexadec-2-enoyl-[acp] + H2O (R04544, EC 4.2.1.59). Catalysed by 3-hydroxyacyl-[acyl-carrier-protein] dehydratase: MICPUCDRAFT_7220.
28) trans-Hexadec-2-enoyl-[acp] <=> Hexadecanoyl-[acp]. Hexadecanoyl-[acp] + NAD+ <=> trans-Hexadec-2-enoyl-[acp] + NADH + H+ (R04969, EC 1.3.1.9). Catalysed by enoyl-[acyl-carrier protein] reductase I: MICPUCDRAFT_28287. Alternatively: Hexadecanoyl-[acp] + NADP+ <=> trans-Hexadec-2-enoyl-[acp] + NADPH + H+ (R04970, EC 1.3.1.10, 1.3.1.-). Catalysed by enoyl-[acyl-carrier protein] reductase I: MICPUCDRAFT_28287; mitochondrial enoyl-[acyl-carrier protein] reductase / trans-2-enoyl-CoA reductase: MICPUCDRAFT_4292, MICPUCDRAFT_4722.

beta-Oxidation (module M00087, complete in this genome):
1) Palmitoyl-CoA <=> trans-Hexadec-2-enoyl-CoA. Palmitoyl-CoA + FAD <=> trans-Hexadec-2-enoyl-CoA + FADH2 (R01279, EC 1.3.3.6, 1.3.8.7). Catalysed by acyl-CoA oxidase: MICPUCDRAFT_31340, MICPUCDRAFT_50689; acyl-CoA dehydrogenase: MICPUCDRAFT_55837, MICPUCDRAFT_70897.
2) trans-Hexadec-2-enoyl-CoA <=> (S)-3-Hydroxyhexadecanoyl-CoA. (S)-3-Hydroxyhexadecanoyl-CoA <=> trans-Hexadec-2-enoyl-CoA + H2O (R04738, EC 4.2.1.17). Catalysed by enoyl-CoA hydratase/3-hydroxyacyl-CoA dehydrogenase: MICPUCDRAFT_45151.
3) (S)-3-Hydroxyhexadecanoyl-CoA <=> 3-Oxopalmitoyl-CoA. (S)-3-Hydroxyhexadecanoyl-CoA + NAD+ <=> 3-Oxopalmitoyl-CoA + NADH + H+ (R04737, EC 1.1.1.211, 1.1.1.35). Catalysed by enoyl-CoA hydratase/3-hydroxyacyl-CoA dehydrogenase: MICPUCDRAFT_45151.
4) 3-Oxopalmitoyl-CoA <=> Tetradecanoyl-CoA + Acetyl-CoA. Tetradecanoyl-CoA + Acetyl-CoA <=> CoA + 3-Oxopalmitoyl-CoA (R03991, EC 2.3.1.16). Catalysed by acetyl-CoA acyltransferase 1: MICPUCDRAFT_44754.
5) Tetradecanoyl-CoA <=> trans-Tetradec-2-enoyl-CoA. Tetradecanoyl-CoA + FAD <=> trans-Tetradec-2-enoyl-CoA + FADH2 (R03990, EC 1.3.3.6, 1.3.8.7). Catalysed by acyl-CoA oxidase: MICPUCDRAFT_31340, MICPUCDRAFT_50689; acyl-CoA dehydrogenase: MICPUCDRAFT_55837, MICPUCDRAFT_70897.
6) trans-Tetradec-2-enoyl-CoA <=> (S)-3-Hydroxytetradecanoyl-CoA. (S)-3-Hydroxytetradecanoyl-CoA <=> trans-Tetradec-2-enoyl-CoA + H2O (R04740, EC 4.2.1.17). Catalysed by enoyl-CoA hydratase/3-hydroxyacyl-CoA dehydrogenase: MICPUCDRAFT_45151.
7) (S)-3-Hydroxytetradecanoyl-CoA <=> 3-Oxotetradecanoyl-CoA. (S)-3-Hydroxytetradecanoyl-CoA + NAD+ <=> 3-Oxotetradecanoyl-CoA + NADH (R04739, EC 1.1.1.211, 1.1.1.35). Catalysed by enoyl-CoA hydratase/3-hydroxyacyl-CoA dehydrogenase: MICPUCDRAFT_45151.
8) 3-Oxotetradecanoyl-CoA <=> Lauroyl-CoA + Acetyl-CoA. Lauroyl-CoA + Acetyl-CoA <=> CoA + 3-Oxotetradecanoyl-CoA (R03858, EC 2.3.1.16). Catalysed by acetyl-CoA acyltransferase 1: MICPUCDRAFT_44754.
9) Lauroyl-CoA <=> 2-trans-Dodecenoyl-CoA. Lauroyl-CoA + FAD <=> 2-trans-Dodecenoyl-CoA + FADH2 (R03857, EC 1.3.3.6, 1.3.8.7). Catalysed by acyl-CoA oxidase: MICPUCDRAFT_31340, MICPUCDRAFT_50689; acyl-CoA dehydrogenase: MICPUCDRAFT_55837, MICPUCDRAFT_70897.
10) 2-trans-Dodecenoyl-CoA <=> (S)-3-Hydroxydodecanoyl-CoA. (S)-3-Hydroxydodecanoyl-CoA <=> 2-trans-Dodecenoyl-CoA + H2O (R04170, EC 4.2.1.17). Catalysed by enoyl-CoA hydratase/3-hydroxyacyl-CoA dehydrogenase: MICPUCDRAFT_45151.
11) (S)-3-Hydroxydodecanoyl-CoA <=> 3-Oxododecanoyl-CoA. (S)-3-Hydroxydodecanoyl-CoA + NAD+ <=> 3-Oxododecanoyl-CoA + NADH + H+ (R04741, EC 1.1.1.211, 1.1.1.35). Catalysed by enoyl-CoA hydratase/3-hydroxyacyl-CoA dehydrogenase: MICPUCDRAFT_45151.
12) 3-Oxododecanoyl-CoA <=> Decanoyl-CoA + Acetyl-CoA. Decanoyl-CoA + Acetyl-CoA <=> CoA + 3-Oxododecanoyl-CoA (R04742, EC 2.3.1.16). Catalysed by acetyl-CoA acyltransferase 1: MICPUCDRAFT_44754.
13) Decanoyl-CoA <=> trans-Dec-2-enoyl-CoA. Decanoyl-CoA + FAD <=> trans-Dec-2-enoyl-CoA + FADH2 (R04754, EC 1.3.3.6, 1.3.8.7). Catalysed by acyl-CoA oxidase: MICPUCDRAFT_31340, MICPUCDRAFT_50689; acyl-CoA dehydrogenase: MICPUCDRAFT_55837, MICPUCDRAFT_70897.
14) trans-Dec-2-enoyl-CoA <=> (S)-Hydroxydecanoyl-CoA. (S)-Hydroxydecanoyl-CoA <=> trans-Dec-2-enoyl-CoA + H2O (R04744, EC 4.2.1.17). Catalysed by enoyl-CoA hydratase/3-hydroxyacyl-CoA dehydrogenase: MICPUCDRAFT_45151.
15) (S)-Hydroxydecanoyl-CoA <=> 3-Oxodecanoyl-CoA. (S)-Hydroxydecanoyl-CoA + NAD+ <=> 3-Oxodecanoyl-CoA + NADH + H+ (R04743, EC 1.1.1.211, 1.1.1.35). Catalysed by enoyl-CoA hydratase/3-hydroxyacyl-CoA dehydrogenase: MICPUCDRAFT_45151.
16) 3-Oxodecanoyl-CoA <=> Octanoyl-CoA + Acetyl-CoA. Octanoyl-CoA + Acetyl-CoA <=> CoA + 3-Oxodecanoyl-CoA (R03778, EC 2.3.1.16). Catalysed by acetyl-CoA acyltransferase 1: MICPUCDRAFT_44754.
17) Octanoyl-CoA <=> trans-Oct-2-enoyl-CoA. Octanoyl-CoA + FAD <=> trans-Oct-2-enoyl-CoA + FADH2 (R03777, EC 1.3.3.6, 1.3.8.7). Catalysed by acyl-CoA oxidase: MICPUCDRAFT_31340, MICPUCDRAFT_50689; acyl-CoA dehydrogenase: MICPUCDRAFT_55837, MICPUCDRAFT_70897.
18) trans-Oct-2-enoyl-CoA <=> (S)-3-Hydroxyoctanoyl-CoA. (S)-3-Hydroxyoctanoyl-CoA <=> trans-Oct-2-enoyl-CoA + H2O (R04746, EC 4.2.1.17). Catalysed by enoyl-CoA hydratase/3-hydroxyacyl-CoA dehydrogenase: MICPUCDRAFT_45151.
19) (S)-3-Hydroxyoctanoyl-CoA <=> 3-Oxooctanoyl-CoA. (S)-3-Hydroxyoctanoyl-CoA + NAD+ <=> 3-Oxooctanoyl-CoA + NADH + H+ (R04745, EC 1.1.1.211, 1.1.1.35). Catalysed by enoyl-CoA hydratase/3-hydroxyacyl-CoA dehydrogenase: MICPUCDRAFT_45151.
20) 3-Oxooctanoyl-CoA <=> Hexanoyl-CoA + Acetyl-CoA. Hexanoyl-CoA + Acetyl-CoA <=> CoA + 3-Oxooctanoyl-CoA (R04747, EC 2.3.1.16). Catalysed by acetyl-CoA acyltransferase 1: MICPUCDRAFT_44754.
21) Hexanoyl-CoA <=> trans-Hex-2-enoyl-CoA. Hexanoyl-CoA + FAD <=> trans-Hex-2-enoyl-CoA + FADH2 (R04751, EC 1.3.3.6, 1.3.8.7). Catalysed by acyl-CoA oxidase: MICPUCDRAFT_31340, MICPUCDRAFT_50689; acyl-CoA dehydrogenase: MICPUCDRAFT_55837, MICPUCDRAFT_70897.
22) trans-Hex-2-enoyl-CoA <=> (S)-Hydroxyhexanoyl-CoA. (S)-Hydroxyhexanoyl-CoA <=> trans-Hex-2-enoyl-CoA + H2O (R04749, EC 4.2.1.17). Catalysed by enoyl-CoA hydratase/3-hydroxyacyl-CoA dehydrogenase: MICPUCDRAFT_45151.
23) (S)-Hydroxyhexanoyl-CoA <=> 3-Oxohexanoyl-CoA. (S)-Hydroxyhexanoyl-CoA + NAD+ <=> 3-Oxohexanoyl-CoA + NADH + H+ (R04748, EC 1.1.1.211, 1.1.1.35). Catalysed by enoyl-CoA hydratase/3-hydroxyacyl-CoA dehydrogenase: MICPUCDRAFT_45151.
24) 3-Oxohexanoyl-CoA <=> Butanoyl-CoA + Acetyl-CoA. Acetyl-CoA + Butanoyl-CoA <=> CoA + 3-Oxohexanoyl-CoA (R01177, EC 2.3.1.16). Catalysed by acetyl-CoA acyltransferase 1: MICPUCDRAFT_44754.
25) Butanoyl-CoA <=> Crotonoyl-CoA. Butanoyl-CoA + FAD <=> FADH2 + Crotonoyl-CoA (R01175, EC 1.3.3.6, 1.3.8.7). Catalysed by acyl-CoA oxidase: MICPUCDRAFT_31340, MICPUCDRAFT_50689; acyl-CoA dehydrogenase: MICPUCDRAFT_55837, MICPUCDRAFT_70897.
26) Crotonoyl-CoA <=> (S)-3-Hydroxybutanoyl-CoA. (S)-3-Hydroxybutanoyl-CoA <=> Crotonoyl-CoA + H2O (R03026, EC 4.2.1.17). Catalysed by enoyl-CoA hydratase/3-hydroxyacyl-CoA dehydrogenase: MICPUCDRAFT_45151.
27) (S)-3-Hydroxybutanoyl-CoA <=> Acetoacetyl-CoA. (S)-3-Hydroxybutanoyl-CoA + NAD+ <=> Acetoacetyl-CoA + NADH + H+ (R01975, EC 1.1.1.35). Catalysed by enoyl-CoA hydratase/3-hydroxyacyl-CoA dehydrogenase: MICPUCDRAFT_45151.
28) Acetoacetyl-CoA <=> Acetyl-CoA. 2 Acetyl-CoA <=> CoA + Acetoacetyl-CoA (R00238, EC 2.3.1.16). Catalysed by acetyl-CoA acyltransferase 1: MICPUCDRAFT_44754.

Tocopherol/tocotorienol biosynthesis, homogentisate + phytyl/geranylgeranyl-PP => tocopherol/tocotorienol (module M00112, complete in this genome):
1) Phytyl diphosphate + Homogentisate <=> 2-Methyl-6-phytylquinol. Phytyl diphosphate + Homogentisate <=> 2-Methyl-6-phytylquinol + Diphosphate + CO2 (R07500, EC 2.5.1.115). Catalysed by homogentisate phytyltransferase / homogentisate geranylgeranyltransferase: JGI:MicpuC2_13055 (MICPUCDRAFT_13055).
2) 2-Methyl-6-phytylquinol <=> 2,3-Dimethyl-5-phytylquinol. 2-Methyl-6-phytylquinol + S-Adenosyl-L-methionine <=> 2,3-Dimethyl-5-phytylquinol + S-Adenosyl-L-homocysteine (R07501, EC 2.1.1.295). Catalysed by MPBQ/MSBQ methyltransferase: JGI:MicpuC2_34256 (MICPUCDRAFT_34256), JGI:MicpuC2_49396 (MICPUCDRAFT_49396).
3) 2,3-Dimethyl-5-phytylquinol <=> gamma-Tocopherol (R07502, EC 5.5.1.24). Catalysed by tocopherol cyclase: JGI:MicpuC2_33085 (MICPUCDRAFT_33085).
4) gamma-Tocopherol <=> alpha-Tocopherol. S-Adenosyl-L-methionine + gamma-Tocopherol <=> S-Adenosyl-L-homocysteine + alpha-Tocopherol (R07236, EC 2.1.1.95). Catalysed by tocopherol O-methyltransferase: JGI:MicpuC2_34805 (MICPUCDRAFT_34805).
5) From the product of step 1: 2-Methyl-6-phytylquinol <=> delta-Tocopherol (R07503, EC 5.5.1.24). Catalysed by tocopherol cyclase: JGI:MicpuC2_33085.
6) delta-Tocopherol <=> beta-Tocopherol. delta-Tocopherol + S-Adenosyl-L-methionine <=> beta-Tocopherol + S-Adenosyl-L-homocysteine (R07504, EC 2.1.1.95). Catalysed by tocopherol O-methyltransferase: JGI:MicpuC2_34805.
7) From the substrate of step 1: Geranylgeranyl diphosphate + Homogentisate <=> 6-Geranylgeranyl-2-methylbenzene-1,4-diol. Geranylgeranyl diphosphate + Homogentisate <=> Diphosphate + 6-Geranylgeranyl-2-methylbenzene-1,4-diol + CO2 (R10708, EC 2.5.1.116). Catalysed by homogentisate phytyltransferase / homogentisate geranylgeranyltransferase: JGI:MicpuC2_13055.
8) 6-Geranylgeranyl-2-methylbenzene-1,4-diol <=> 6-Geranylgeranyl-2,3-dimethylbenzene-1,4-diol. S-Adenosyl-L-methionine + 6-Geranylgeranyl-2-methylbenzene-1,4-diol <=> S-Adenosyl-L-homocysteine + 6-Geranylgeranyl-2,3-dimethylbenzene-1,4-diol (R10710, EC 2.1.1.295). Catalysed by MPBQ/MSBQ methyltransferase: JGI:MicpuC2_34256, JGI:MicpuC2_49396.
9) 6-Geranylgeranyl-2,3-dimethylbenzene-1,4-diol <=> gamma-Tocotrienol. gamma-Tocotrienol <=> 6-Geranylgeranyl-2,3-dimethylbenzene-1,4-diol (R10624, EC 5.5.1.24). Catalysed by tocopherol cyclase: JGI:MicpuC2_33085.
10) gamma-Tocotrienol <=> alpha-Tocotrienol. S-Adenosyl-L-methionine + gamma-Tocotrienol <=> S-Adenosyl-L-homocysteine + alpha-Tocotrienol (R10491, EC 2.1.1.95). Catalysed by tocopherol O-methyltransferase: JGI:MicpuC2_34805.
11) From the product of step 7: 6-Geranylgeranyl-2-methylbenzene-1,4-diol <=> delta-Tocotrienol. delta-Tocotrienol <=> 6-Geranylgeranyl-2-methylbenzene-1,4-diol (R10623, EC 5.5.1.24). Catalysed by tocopherol cyclase: JGI:MicpuC2_33085.
12) delta-Tocotrienol <=> beta-Tocotrienol. S-Adenosyl-L-methionine + delta-Tocotrienol <=> S-Adenosyl-L-homocysteine + beta-Tocotrienol (R10492, EC 2.1.1.95). Catalysed by tocopherol O-methyltransferase: JGI:MicpuC2_34805.

Pentose phosphate pathway (Pentose phosphate cycle) (module M00004, complete in this genome):
1) beta-D-Glucose 6-phosphate <=> D-Glucono-1,5-lactone 6-phosphate. beta-D-Glucose 6-phosphate + NADP+ <=> D-Glucono-1,5-lactone 6-phosphate + NADPH + H+ (R02736, EC 1.1.1.363, 1.1.1.49). Catalysed by glucose-6-phosphate 1-dehydrogenase: MICPUCDRAFT_15872, MICPUCDRAFT_18868, MICPUCDRAFT_49510. Alternatively: beta-D-Glucose 6-phosphate + NAD+ <=> D-Glucono-1,5-lactone 6-phosphate + NADH + H+ (R10907, EC 1.1.1.363). Catalysed by glucose-6-phosphate 1-dehydrogenase: MICPUCDRAFT_15872, MICPUCDRAFT_18868, MICPUCDRAFT_49510.
2) D-Glucono-1,5-lactone 6-phosphate <=> 6-Phospho-D-gluconate. D-Glucono-1,5-lactone 6-phosphate + H2O <=> 6-Phospho-D-gluconate (R02035, EC 3.1.1.31). Catalysed by 6-phosphogluconolactonase: MICPUCDRAFT_39254, MICPUCDRAFT_6362.
3) 6-Phospho-D-gluconate <=> D-Ribulose 5-phosphate. 6-Phospho-D-gluconate + NADP+ <=> D-Ribulose 5-phosphate + CO2 + NADPH + H+ (R01528, EC 1.1.1.44). Catalysed by 6-phosphogluconate dehydrogenase: MICPUCDRAFT_28256. Alternatively: 6-Phospho-D-gluconate + NAD+ <=> D-Ribulose 5-phosphate + CO2 + NADH + H+ (R10221, EC 1.1.1.343). Catalysed by 6-phosphogluconate dehydrogenase: MICPUCDRAFT_28256.
4) D-Ribulose 5-phosphate <=> D-Xylulose 5-phosphate (R01529, EC 5.1.3.1). Catalysed by ribulose-phosphate 3-epimerase: MICPUCDRAFT_47473, MICPUCDRAFT_58794.
5) From the product of step 3: D-Ribulose 5-phosphate <=> D-Ribose 5-phosphate. D-Ribose 5-phosphate <=> D-Ribulose 5-phosphate (R01056, EC 5.3.1.6). Catalysed by ribose 5-phosphate isomerase A: MICPUCDRAFT_15487.
6) D-Ribose 5-phosphate + D-Xylulose 5-phosphate <=> Sedoheptulose 7-phosphate + D-Glyceraldehyde 3-phosphate. Sedoheptulose 7-phosphate + D-Glyceraldehyde 3-phosphate <=> D-Ribose 5-phosphate + D-Xylulose 5-phosphate (R01641, EC 2.2.1.1). Catalysed by transketolase: MICPUCDRAFT_34943.
7) Sedoheptulose 7-phosphate + D-Glyceraldehyde 3-phosphate <=> D-Erythrose 4-phosphate + D-Fructose 6-phosphate (R08575, EC 2.2.1.2). Catalysed by transaldolase: MICPUCDRAFT_21519, MICPUCDRAFT_59680.
8) D-Erythrose 4-phosphate + D-Xylulose 5-phosphate <=> D-Fructose 6-phosphate + D-Glyceraldehyde 3-phosphate. D-Fructose 6-phosphate + D-Glyceraldehyde 3-phosphate <=> D-Erythrose 4-phosphate + D-Xylulose 5-phosphate (R01067, EC 2.2.1.1). Catalysed by transketolase: MICPUCDRAFT_34943.
9) D-Fructose 6-phosphate <=> alpha-D-Glucose 6-phosphate. alpha-D-Glucose 6-phosphate <=> D-Fructose 6-phosphate (R13199, EC 5.3.1.9). Catalysed by glucose-6-phosphate isomerase: MICPUCDRAFT_20452.
10) alpha-D-Glucose 6-phosphate <=> beta-D-Glucose 6-phosphate (R02739, EC 5.1.3.15, 5.3.1.9). Catalysed by glucose-6-phosphate 1-epimerase: MICPUCDRAFT_18576, MICPUCDRAFT_32934, MICPUCDRAFT_49727, MICPUCDRAFT_55309; glucose-6-phosphate isomerase: MICPUCDRAFT_20452.

Valine/isoleucine biosynthesis, pyruvate => valine / 2-oxobutanoate => isoleucine (module M00019, complete in this genome):
1) Pyruvate <=> (S)-2-Acetolactate. (S)-2-Acetolactate + CO2 <=> 2 Pyruvate (R00226, EC 2.2.1.6). Catalysed by acetolactate synthase I/II/III large subunit: JGI:MicpuC2_36361 (MICPUCDRAFT_36361), JGI:MicpuC2_59390 (MICPUCDRAFT_59390); acetolactate synthase I/III small subunit: JGI:MicpuC2_50997 (MICPUCDRAFT_50997).
2) (S)-2-Acetolactate <=> 3-Hydroxy-3-methyl-2-oxobutanoic acid (R05071, EC 1.1.1.86). Catalysed by ketol-acid reductoisomerase: JGI:MicpuC2_49717 (MICPUCDRAFT_49717).
3) 3-Hydroxy-3-methyl-2-oxobutanoic acid => (R)-2,3-Dihydroxy-3-methylbutanoate. (R)-2,3-Dihydroxy-3-methylbutanoate + NADP+ <=> 3-Hydroxy-3-methyl-2-oxobutanoic acid + NADPH + H+ (R04440, EC 1.1.1.86). Catalysed by ketol-acid reductoisomerase: JGI:MicpuC2_49717.
- Alternative to steps 2-3: (S)-2-Acetolactate => (R)-2,3-Dihydroxy-3-methylbutanoate. (R)-2,3-Dihydroxy-3-methylbutanoate + NADP+ <=> (S)-2-Acetolactate + NADPH + H+ (R04439, EC 1.1.1.86). Catalysed by ketol-acid reductoisomerase: JGI:MicpuC2_49717.
4) (R)-2,3-Dihydroxy-3-methylbutanoate <=> 3-Methyl-2-oxobutanoic acid. (R)-2,3-Dihydroxy-3-methylbutanoate <=> 3-Methyl-2-oxobutanoic acid + H2O (R04441, EC 4.2.1.9). Catalysed by dihydroxy-acid dehydratase: JGI:MicpuC2_12265 (MICPUCDRAFT_12265).
5) 3-Methyl-2-oxobutanoic acid <=> L-Valine. L-Valine + 2-Oxoglutarate <=> 3-Methyl-2-oxobutanoic acid + L-Glutamate (R01214, EC 2.6.1.42). Catalysed by branched-chain amino acid aminotransferase: JGI:MicpuC2_47963 (MICPUCDRAFT_47963), JGI:MicpuC2_49600 (MICPUCDRAFT_49600).
6) New starting compound: 2-Oxobutanoate <=> (S)-2-Aceto-2-hydroxybutanoate. Pyruvate + 2-Oxobutanoate <=> (S)-2-Aceto-2-hydroxybutanoate + CO2 (R08648, EC 2.2.1.6). Catalysed by acetolactate synthase I/II/III large subunit: JGI:MicpuC2_36361, JGI:MicpuC2_59390; acetolactate synthase I/III small subunit: JGI:MicpuC2_50997.
7) (S)-2-Aceto-2-hydroxybutanoate <=> (R)-3-Hydroxy-3-methyl-2-oxopentanoate (R05069, EC 1.1.1.86). Catalysed by ketol-acid reductoisomerase: JGI:MicpuC2_49717.
8) (R)-3-Hydroxy-3-methyl-2-oxopentanoate => (R)-2,3-Dihydroxy-3-methylpentanoate. (R)-2,3-Dihydroxy-3-methylpentanoate + NADP+ <=> (R)-3-Hydroxy-3-methyl-2-oxopentanoate + NADPH + H+ (R05068, EC 1.1.1.86). Catalysed by ketol-acid reductoisomerase: JGI:MicpuC2_49717.
9) (R)-2,3-Dihydroxy-3-methylpentanoate <=> (S)-3-Methyl-2-oxopentanoic acid. (R)-2,3-Dihydroxy-3-methylpentanoate <=> (S)-3-Methyl-2-oxopentanoic acid + H2O (R05070, EC 4.2.1.9). Catalysed by dihydroxy-acid dehydratase: JGI:MicpuC2_12265.
10) (S)-3-Methyl-2-oxopentanoic acid <=> L-Isoleucine. L-Isoleucine + 2-Oxoglutarate <=> (S)-3-Methyl-2-oxopentanoic acid + L-Glutamate (R02199, EC 2.6.1.42). Catalysed by branched-chain amino acid aminotransferase: JGI:MicpuC2_47963, JGI:MicpuC2_49600.

Glycolysis (Embden-Meyerhof pathway), glucose => pyruvate (module M00001, complete in this genome):
1) alpha-D-Glucose <=> alpha-D-Glucose 6-phosphate. ATP + alpha-D-Glucose <=> ADP + alpha-D-Glucose 6-phosphate (R01786, EC 2.7.1.2). Catalysed by glucokinase: MICPUCDRAFT_25964.
2) alpha-D-Glucose 6-phosphate <=> D-Fructose 6-phosphate. Reaction R13199 (MICPUCDRAFT_20452), as in step 9 of module M00004.
3) D-Fructose 6-phosphate <=> D-Fructose 1,6-bisphosphate. ATP + D-Fructose 6-phosphate <=> ADP + D-Fructose 1,6-bisphosphate (R00756, EC 2.7.1.11). Catalysed by 6-phosphofructokinase 1: MICPUCDRAFT_23815, PFK (MICPUCDRAFT_53485).
4) D-Fructose 1,6-bisphosphate <=> Glycerone phosphate + D-Glyceraldehyde 3-phosphate (R01068, EC 4.1.2.13). Catalysed by fructose-bisphosphate aldolase, class I: MICPUCDRAFT_27367, MICPUCDRAFT_45108; fructose-bisphosphate aldolase, class II: MICPUCDRAFT_49399.
5) Glycerone phosphate <=> D-Glyceraldehyde 3-phosphate. D-Glyceraldehyde 3-phosphate <=> Glycerone phosphate (R01015, EC 5.3.1.1). Catalysed by triosephosphate isomerase (TIM): MICPUCDRAFT_34435, MICPUCDRAFT_46562.
6) D-Glyceraldehyde 3-phosphate <=> 3-Phospho-D-glyceroyl phosphate. D-Glyceraldehyde 3-phosphate + Orthophosphate + NAD+ <=> 3-Phospho-D-glyceroyl phosphate + NADH + H+ (R01061, EC 1.2.1.12). Catalysed by glyceraldehyde 3-phosphate dehydrogenase (phosphorylating): GAPDH_1 (MICPUCDRAFT_27359), GAPDH_2 (MICPUCDRAFT_4895). Alternatively: D-Glyceraldehyde 3-phosphate + Orthophosphate + NADP+ <=> 3-Phospho-D-glyceroyl phosphate + NADPH + H+ (R01063, EC 1.2.1.13). Catalysed by glyceraldehyde-3-phosphate dehydrogenase (NADP+) (phosphorylating): GAPDH_5 (MICPUCDRAFT_25339), GAPDH_3 (MICPUCDRAFT_49403).
7) 3-Phospho-D-glyceroyl phosphate <=> 3-Phospho-D-glycerate. ATP + 3-Phospho-D-glycerate <=> ADP + 3-Phospho-D-glyceroyl phosphate (R01512, EC 2.7.2.3). Catalysed by phosphoglycerate kinase: MICPUCDRAFT_17660, MICPUCDRAFT_69728.
8) 3-Phospho-D-glycerate <=> 2-Phospho-D-glycerate. 2-Phospho-D-glycerate <=> 3-Phospho-D-glycerate (R01518, EC 5.4.2.11, 5.4.2.12). Catalysed by 2,3-bisphosphoglycerate-independent phosphoglycerate mutase: JGI:MicpuC2_26927 (MICPUCDRAFT_26927); 2,3-bisphosphoglycerate-dependent phosphoglycerate mutase: JGI:MicpuC2_41868 (MICPUCDRAFT_41868).
9) 2-Phospho-D-glycerate <=> Phosphoenolpyruvate. 2-Phospho-D-glycerate <=> Phosphoenolpyruvate + H2O (R00658, EC 4.2.1.11). Catalysed by enolase 1/2/3: MICPUCDRAFT_43957.
